Automatically generated model for Zebrafish-Full-dko - Zebrafish-Full-dko (SimonLammmm/ad-pd-retinoid): Cofactor and Prosthetic Group Biosynthesis
Organism: an organism or community that the file does not name
14 reactions.
The model file names no subsystems; reactions are grouped by the subsystem or pathway that their identifiers have in BiGG, VMH, KEGG or MetaCyc, so a group may be only a fragment of its pathway.

1. L-aspartate 1-carboxy-lyase (beta-alanine-forming) [plasma membrane], EC 4.1.1.15
   L-Aspartate -> CO2 + Beta-Alanine  (cytoplasm)
   KEGG R00489

2. ATP:riboflavin 5'-phosphotransferase [cytosol], EC 2.7.1.26
   ATP + Riboflavin -> ADP + FMN  (cytoplasm)
   KEGG R00549

3. 5,6,7,8-tetrahydrofolate:NADP+ oxidoreductase [cytosol], EC 1.5.1.3
   NADP+ + 5,6,7,8-Tetrahydrofolate <-> NADPH + H+ + 7,8-Dihydrofolate  (cytoplasm)
   KEGG R00939

4. ATP:N-ribosylnicotinamide 5'-phosphotransferase [cytosol], EC 2.7.1.22
   ATP + N Ribosylnicotinamide C11H15N2O5 -> ADP + NMN  (cytoplasm)
   KEGG R02324

5. isopentenyl-diphosphate D-isomerase [cytosol], EC 5.3.3.2
   Isopentenyl diphosphate <-> Dimethylallyl diphosphate  (cytoplasm)
   KEGG R01123

6. Dimethylallyl-diphosphate:isopentenyl-diphosphate dimethylallyltranstransferase [cytosol], EC 2.5.1.1
   Isopentenyl diphosphate + Dimethylallyl diphosphate -> Diphosphate + Geranyl diphosphate  (cytoplasm)
   KEGG R01658

7. Geranyl-diphosphate:isopentenyl-diphosphate geranyltrans-transferase [cytosol], EC 2.5.1.10
   Isopentenyl diphosphate [cytoplasm] + Geranyl diphosphate [cytoplasm] -> Diphosphate [cytoplasm] + Farnesyl diphosphate [membrane]
   KEGG R02003

8. NAD nucleosidase [cytosol], EC 3.2.2.5, 3.2.2.6, 3.5.1.-
   H2O + NAD+ -> H+ + Nicotinamide + ADPribose  (cytoplasm)

9. pyridoxal-5'-phosphate phosphohydrolase [plasma membrane], EC 3.1.3.74
   H2O + Pyridoxal 5'-phosphate -> Phosphate + Pyridoxal  (cytoplasm)
   KEGG R00173

10. ATP:pyridoxal 5'-phosphotransferase [cytosol], EC 2.7.1.35
   ATP + Pyridoxal -> ADP + Pyridoxal 5'-phosphate + H+  (cytoplasm)
   KEGG R00174

11. ATP:pyridoxine 5'-phosphotransferase [cytosol], EC 2.7.1.35
   ATP + Pyridoxine -> ADP + Pyridoxine 5'-phosphate  (cytoplasm)
   KEGG R01909

12. pyridoxine-5'-phosphate phosphohydrolase [plasma membrane], EC 3.1.3.74
   H2O + Pyridoxine 5'-phosphate -> Phosphate + Pyridoxine  (cytoplasm)
   KEGG R01911

13. ATP:pyridoxal 5'-phosphotransferase [cytosol], EC 2.7.1.35
   ATP + Pyridoxamine -> ADP + Pyridoxamine 5'-phosphate  (cytoplasm)
   KEGG R02493

14. pyridoxamine-5'-phosphate phosphohydrolase [plasma membrane], EC 3.1.3.74
   H2O + Pyridoxamine 5'-phosphate <-> Phosphate + Pyridoxamine  (cytoplasm)
   KEGG R02494